# Purine metabolism - Taylorella asinigenitalis 14/45
KEGG pathway tat00230
Organism: Taylorella asinigenitalis 14/45 (Prokaryotes > Bacteria > Betaproteobacteria > Taylorella)
The steps and any description are KEGG's general ones. This genome's genes are matched to them by orthology.
Class: Metabolism > Nucleotide metabolism

[De novo purine biosynthesis, PRPP + glutamine => IMP (module M00048, complete in this genome)]
1. 5-Phospho-alpha-D-ribose 1-diphosphate + L-Glutamine => 5-Phosphoribosylamine. 5-Phosphoribosylamine + Diphosphate + L-Glutamate <=> L-Glutamine + 5-Phospho-alpha-D-ribose 1-diphosphate + H2O (R01072, EC 2.4.2.14). Catalysed by amidophosphoribosyltransferase: purF (KUM_0110).
2. 5-Phosphoribosylamine => 5'-Phosphoribosylglycinamide. ATP + 5-Phosphoribosylamine + Glycine <=> ADP + Orthophosphate + 5'-Phosphoribosylglycinamide (R04144, EC 6.3.4.13). Catalysed by phosphoribosylamine---glycine ligase: purD (KUM_1185).
3. 5'-Phosphoribosylglycinamide => 5'-Phosphoribosyl-N-formylglycinamide. 10-Formyltetrahydrofolate + 5'-Phosphoribosylglycinamide <=> Tetrahydrofolate + 5'-Phosphoribosyl-N-formylglycinamide (R04325, EC 2.1.2.2). Catalysed by phosphoribosylglycinamide formyltransferase 1: purN (KUM_0268).
4. 5'-Phosphoribosyl-N-formylglycinamide => 2-(Formamido)-N1-(5'-phosphoribosyl)acetamidine. ATP + 5'-Phosphoribosyl-N-formylglycinamide + L-Glutamine + H2O <=> ADP + Orthophosphate + 2-(Formamido)-N1-(5'-phosphoribosyl)acetamidine + L-Glutamate (R04463, EC 6.3.5.3). Catalysed by phosphoribosylformylglycinamidine synthase: KUM_0839.
5. 2-(Formamido)-N1-(5'-phosphoribosyl)acetamidine => Aminoimidazole ribotide. ATP + 2-(Formamido)-N1-(5'-phosphoribosyl)acetamidine <=> ADP + Orthophosphate + Aminoimidazole ribotide (R04208, EC 6.3.3.1). Catalysed by phosphoribosylformylglycinamidine cyclo-ligase: purM (KUM_0661).
6. Aminoimidazole ribotide => 5-Carboxyamino-1-(5-phospho-D-ribosyl)imidazole. ATP + Aminoimidazole ribotide + HCO3- <=> ADP + Orthophosphate + 5-Carboxyamino-1-(5-phospho-D-ribosyl)imidazole (R07404, EC 6.3.4.18). Catalysed by 5-(carboxyamino)imidazole ribonucleotide synthase: purK (KUM_1067).
7. 5-Carboxyamino-1-(5-phospho-D-ribosyl)imidazole <=> 1-(5-Phospho-D-ribosyl)-5-amino-4-imidazolecarboxylate (R07405, EC 5.4.99.18). Catalysed by 5-(carboxyamino)imidazole ribonucleotide mutase: purE (KUM_1066).
8. 1-(5-Phospho-D-ribosyl)-5-amino-4-imidazolecarboxylate <=> 1-(5'-Phosphoribosyl)-5-amino-4-(N-succinocarboxamide)-imidazole. ATP + 1-(5-Phospho-D-ribosyl)-5-amino-4-imidazolecarboxylate + L-Aspartate <=> ADP + Orthophosphate + 1-(5'-Phosphoribosyl)-5-amino-4-(N-succinocarboxamide)-imidazole (R04591, EC 6.3.2.6). Catalysed by phosphoribosylaminoimidazole-succinocarboxamide synthase: purC (KUM_1065).
9. 1-(5'-Phosphoribosyl)-5-amino-4-(N-succinocarboxamide)-imidazole <=> 1-(5'-Phosphoribosyl)-5-amino-4-imidazolecarboxamide. 1-(5'-Phosphoribosyl)-5-amino-4-(N-succinocarboxamide)-imidazole <=> Fumarate + 1-(5'-Phosphoribosyl)-5-amino-4-imidazolecarboxamide (R04559, EC 4.3.2.2). Catalysed by adenylosuccinate lyase: purB (KUM_1193).
10. 1-(5'-Phosphoribosyl)-5-amino-4-imidazolecarboxamide => 1-(5'-Phosphoribosyl)-5-formamido-4-imidazolecarboxamide. 10-Formyltetrahydrofolate + 1-(5'-Phosphoribosyl)-5-amino-4-imidazolecarboxamide <=> Tetrahydrofolate + 1-(5'-Phosphoribosyl)-5-formamido-4-imidazolecarboxamide (R04560, EC 2.1.2.3). Catalysed by phosphoribosylaminoimidazolecarboxamide formyltransferase / IMP cyclohydrolase: purH (KUM_0643).
11. 1-(5'-Phosphoribosyl)-5-formamido-4-imidazolecarboxamide <=> IMP. IMP + H2O <=> 1-(5'-Phosphoribosyl)-5-formamido-4-imidazolecarboxamide (R01127, EC 3.5.4.10). Catalysed by phosphoribosylaminoimidazolecarboxamide formyltransferase / IMP cyclohydrolase: purH.

[Guanine ribonucleotide biosynthesis, IMP => GDP,GTP (module M00050, complete in this genome)]
1. IMP => Xanthosine 5'-phosphate. IMP + NAD+ + H2O <=> Xanthosine 5'-phosphate + NADH + H+ (R01130, EC 1.1.1.205). Catalysed by IMP dehydrogenase: guaB (KUM_0838).
2. Xanthosine 5'-phosphate => GMP. ATP + Xanthosine 5'-phosphate + Ammonia <=> AMP + Diphosphate + GMP (R01230, EC 6.3.5.2). Catalysed by GMP synthase (glutamine-hydrolysing): guaA (KUM_0836). Alternatively: ATP + Xanthosine 5'-phosphate + L-Glutamine + H2O <=> AMP + Diphosphate + GMP + L-Glutamate (R01231, EC 6.3.5.2). Catalysed by GMP synthase (glutamine-hydrolysing): guaA.
3. GMP <=> GDP. ATP + GMP <=> ADP + GDP (R00332, EC 2.7.4.8). Catalysed by guanylate kinase: gmk (KUM_0470).
4. GDP <=> GTP. ATP + GDP <=> ADP + GTP (R00330, EC 2.7.4.6). Catalysed by nucleoside-diphosphate kinase: ndk (KUM_0801).

[Adenine ribonucleotide biosynthesis, IMP => ADP,ATP (module M00049, complete in this genome)]
1. IMP => N6-(1,2-Dicarboxyethyl)-AMP. GTP + IMP + L-Aspartate <=> GDP + Orthophosphate + N6-(1,2-Dicarboxyethyl)-AMP (R01135, EC 6.3.4.4). Catalysed by adenylosuccinate synthase: purA (KUM_0789).
2. N6-(1,2-Dicarboxyethyl)-AMP => AMP. N6-(1,2-Dicarboxyethyl)-AMP <=> Fumarate + AMP (R01083, EC 4.3.2.2). Catalysed by adenylosuccinate lyase: purB.
3. AMP <=> ADP. ATP + AMP <=> 2 ADP (R00127, EC 2.7.4.3). Catalysed by adenylate kinase: adk (KUM_0134).
4. ADP <=> ATP. ATP + NDP <=> ADP + Nucleoside triphosphate (R00331, EC 2.7.4.6). Catalysed by nucleoside-diphosphate kinase: ndk.

[Deoxyribonucleotide biosynthesis, ADP/GDP/CDP/UDP => dATP/dGTP/dCTP/dUTP (module M00053, complete in this genome)]
1. ADP => dADP. dADP + Thioredoxin disulfide + H2O <=> Thioredoxin + ADP (R02017, EC 1.17.4.1). Catalysed by ribonucleoside-diphosphate reductase alpha chain: nrdA (KUM_0017); ribonucleoside-diphosphate reductase beta chain: nrdB (KUM_0018).
2. dADP <=> dATP. ATP + dADP <=> ADP + dATP (R01137, EC 2.7.4.6). Catalysed by nucleoside-diphosphate kinase: ndk.
3. New starting compound: GDP => dGDP. dGDP + Thioredoxin disulfide + H2O <=> GDP + Thioredoxin (R02019, EC 1.17.4.1). Catalysed by ribonucleoside-diphosphate reductase alpha chain: nrdA; ribonucleoside-diphosphate reductase beta chain: nrdB.
4. dGDP <=> dGTP. ATP + dGDP <=> ADP + dGTP (R01857, EC 2.7.4.6). Catalysed by nucleoside-diphosphate kinase: ndk.
5. New starting compound: CDP => dCDP. dCDP + Thioredoxin disulfide + H2O <=> Thioredoxin + CDP (R02024, EC 1.17.4.1). Catalysed by ribonucleoside-diphosphate reductase alpha chain: nrdA; ribonucleoside-diphosphate reductase beta chain: nrdB.
6. dCDP => dCTP. ATP + dCDP <=> ADP + dCTP (R02326, EC 2.7.4.6). Catalysed by nucleoside-diphosphate kinase: ndk.
7. New starting compound: UDP => dUDP. dUDP + Thioredoxin disulfide + H2O <=> Thioredoxin + UDP (R02018, EC 1.17.4.1). Catalysed by ribonucleoside-diphosphate reductase alpha chain: nrdA; ribonucleoside-diphosphate reductase beta chain: nrdB.
8. dUDP => dUTP. ATP + dUDP <=> ADP + dUTP (R02331, EC 2.7.4.6). Catalysed by nucleoside-diphosphate kinase: ndk.

[Further reactions]
IMP => Inosine. IMP + H2O <=> Inosine + Orthophosphate (R01126, EC 3.1.3.5). Catalysed by 5'/3'-nucleotidase: surE (KUM_0820).
AMP => Adenosine. AMP + H2O <=> Adenosine + Orthophosphate (R00183, EC 3.1.3.5). Catalysed by 5'/3'-nucleotidase: surE.
GMP => Guanosine. GMP + H2O <=> Guanosine + Orthophosphate (R01227, EC 3.1.3.5). Catalysed by 5'/3'-nucleotidase: surE.
D-Ribose 5-phosphate => 5-Phospho-alpha-D-ribose 1-diphosphate. ATP + D-Ribose 5-phosphate <=> AMP + 5-Phospho-alpha-D-ribose 1-diphosphate (R01049, EC 2.7.6.1). Catalysed by ribose-phosphate pyrophosphokinase: prs (KUM_1277).
1-(5'-Phosphoribosyl)-5-amino-4-imidazolecarboxamide <=> 5-Amino-4-imidazolecarboxyamide. 1-(5'-Phosphoribosyl)-5-amino-4-imidazolecarboxamide + Diphosphate <=> 5-Amino-4-imidazolecarboxyamide + 5-Phospho-alpha-D-ribose 1-diphosphate (R04378, EC 2.4.2.7). Catalysed by adenine phosphoribosyltransferase: apt (KUM_1387).
dAMP <=> dADP. ATP + dAMP <=> ADP + dADP (R01547, EC 2.7.4.3). Catalysed by adenylate kinase: adk.
dAMP <=> Deoxyadenosine. dAMP + H2O <=> Deoxyadenosine + Orthophosphate (R02088, EC 3.1.3.5). Catalysed by 5'/3'-nucleotidase: surE.
AMP <=> Adenine. AMP + Diphosphate <=> Adenine + 5-Phospho-alpha-D-ribose 1-diphosphate (R00190, EC 2.4.2.7). Catalysed by adenine phosphoribosyltransferase: apt.
Adenosine <=> AMP. ATP + Adenosine <=> ADP + AMP (R00185, EC 2.7.1.20). Catalysed by adenosine kinase: adoK (KUM_1009).
Xanthosine 5'-phosphate => Xanthosine. Xanthosine 5'-phosphate + H2O <=> Xanthosine + Orthophosphate (R02719, EC 3.1.3.5). Catalysed by 5'/3'-nucleotidase: surE.
P1,P4-Bis(5'-adenosyl)tetraphosphate => ADP. P1,P4-Bis(5'-adenosyl)tetraphosphate + H2O <=> 2 ADP (R00125, EC 3.6.1.41). Catalysed by bis(5'-nucleosyl)-tetraphosphatase (symmetrical): apaH (KUM_1001).
dGTP => dGMP. dGTP + H2O <=> dGMP + Diphosphate (R01855, EC 3.6.1.-). Catalysed by XTP/dITP diphosphohydrolase: KUM_0287.
dGMP <=> Deoxyguanosine. dGMP + H2O <=> Deoxyguanosine + Orthophosphate (R01968, EC 3.1.3.5). Catalysed by 5'/3'-nucleotidase: surE.
dGMP <=> dGDP. ATP + dGMP <=> ADP + dGDP (R02090, EC 2.7.4.8). Catalysed by guanylate kinase: gmk.
N6-Succino-2-amino-2'-deoxyadenylate => dZMP. N6-Succino-2-amino-2'-deoxyadenylate <=> dZMP + Fumarate (R12851, EC 4.3.2.2). Catalysed by adenylosuccinate lyase: purB.
dZMP => dZDP. dZMP + ATP <=> dZDP + ADP (R12852, EC 2.7.4.8). Catalysed by guanylate kinase: gmk.
dZDP => dZTP. dZDP + ATP <=> dZTP + ADP (R12853, EC 2.7.4.6). Catalysed by nucleoside-diphosphate kinase: ndk.
dGTP => Deoxyguanosine. dGTP + H2O <=> Deoxyguanosine + Triphosphate (R01856, EC 3.1.5.1). Catalysed by dGTPase: KUM_0164.
GTP => Guanosine 3'-diphosphate 5'-triphosphate. ATP + GTP <=> AMP + Guanosine 3'-diphosphate 5'-triphosphate (R00429, EC 2.7.6.5). Catalysed by GTP pyrophosphokinase: relA (KUM_0554); GTP diphosphokinase / guanosine-3',5'-bis(diphosphate) 3'-diphosphatase: spoT (KUM_0468).
Guanosine 3'-diphosphate 5'-triphosphate <=> Guanosine 3',5'-bis(diphosphate). Guanosine 3'-diphosphate 5'-triphosphate + H2O <=> Guanosine 3',5'-bis(diphosphate) + Orthophosphate (R03409, EC 3.6.1.11, 3.6.1.40). Catalysed by exopolyphosphatase / guanosine-5'-triphosphate,3'-diphosphate pyrophosphatase: ppx (KUM_0686).
Guanosine 3',5'-bis(diphosphate) <=> GDP. Guanosine 3',5'-bis(diphosphate) + H2O <=> GDP + Diphosphate (R00336, EC 3.1.7.2). Catalysed by GTP diphosphokinase / guanosine-3',5'-bis(diphosphate) 3'-diphosphatase: spoT.
IDP <=> ITP. ATP + IDP <=> ADP + ITP (R00722, EC 2.7.4.6). Catalysed by nucleoside-diphosphate kinase: ndk.
ITP => IMP. ITP + H2O <=> IMP + Diphosphate (R00720, EC 3.6.1.66). Catalysed by XTP/dITP diphosphohydrolase: KUM_0287.
alpha-D-Ribose 1-phosphate <=> D-Ribose 5-phosphate (R01057, EC 5.4.2.2). Catalysed by phosphomannomutase / phosphoglucomutase: KUM_1283.
XTP => Xanthosine 5'-phosphate. XTP + H2O <=> Xanthosine 5'-phosphate + Diphosphate (R02720, EC 3.6.1.66). Catalysed by XTP/dITP diphosphohydrolase: KUM_0287.
dIDP <=> dITP. ATP + dIDP <=> ADP + dITP (R03530, EC 2.7.4.6). Catalysed by nucleoside-diphosphate kinase: ndk.
dITP => 2'-Deoxyinosine 5'-phosphate. dITP + H2O <=> 2'-Deoxyinosine 5'-phosphate + Diphosphate (R03531, EC 3.6.1.66). Catalysed by XTP/dITP diphosphohydrolase: KUM_0287.
3'-AMP => Adenosine. 3'-AMP + H2O <=> Adenosine + Orthophosphate (R01562, EC 3.1.3.6). Catalysed by 5'/3'-nucleotidase: surE.
Guanosine 3'-phosphate => Guanosine. Guanosine 3'-phosphate + H2O <=> Guanosine + Orthophosphate (R02148, EC 3.1.3.6). Catalysed by 5'/3'-nucleotidase: surE.

[Modules complete in this genome]
De novo purine biosynthesis, PRPP + glutamine => IMP (M00048)
Adenine ribonucleotide biosynthesis, IMP => ADP,ATP (M00049)
Guanine ribonucleotide biosynthesis, IMP => GDP,GTP (M00050)
Deoxyribonucleotide biosynthesis, ADP/GDP/CDP/UDP => dATP/dGTP/dCTP/dUTP (M00053)
PRPP biosynthesis, ribose-5P => PRPP (M00005)
